One subsystem of SRR9206222.asm1 (Gibbons-Lab/2021_microbiome_course_data), a genome-scale metabolic model of an organism or community that the file does not name: 17 reactions and 18 genes.
The model file names no subsystems; reactions are grouped by the subsystem or pathway that their identifiers have in BiGG, VMH, KEGG or MetaCyc, so a group may be only a fragment of its pathway.

- 2-Amino-4-hydroxy-6-(erythro-1,2,3-trihydroxypropyl)dihydropteridine triphosphate + 3 H2O → Dihydroneopterin + 2 H+ + 3 Phosphate in the cytosol. Alkaline phosphatase  Dihydroneopterin (EC 3.1.3.1), encoded by k141_83_88. KEGG R04620; MetaNetX MNXR139295.
- Folate + NADPH + H+ → 7,8-Dihydrofolate + NADP+ in the cytosol. Folate reductase (EC 1.5.1.3), encoded by k141_102_109. Rhea 31103, 31104; KEGG R02236; MetaNetX MNXR97400.
- Glycolaldehyde + H2O + NAD+ → Glycolate + 2 H+ + NADH in the cytosol. Glycolaldehyde dehydrogenase (EC 1.2.1.21), encoded by k141_91_216. Rhea 20001, 20002; KEGG R01333; MetaNetX MNXR100060.
- 2 Amino 4 hydroxy 6 hydroxymethyl 7 8 dihydropteridine + ATP → 2 Amino 4 hydroxy 6 hydroxymethyl 7 8 dihydropteridine diphosphate + AMP + H+ in the cytosol. 2-amino-4-hydroxy-6-hydroxymethyldihydropteridine diphosphokinase, encoded by k141_21_83 or k141_91_300. MetaNetX MNXR138523.
- 2 Amino 4 hydroxy 6 hydroxymethyl 7 8 dihydropteridine diphosphate + 4-Aminobenzoate → Dihydropteroate + Diphosphate in the cytosol. Dihydropteroate synthase (EC 2.5.1.15), encoded by k141_83_58. MetaNetX MNXR143108.
- 5-Formyltetrahydrofolate + H+ → H2O + 5,10-Methenyltetrahydrofolate in the cytosol. Aminomethyltransferase (EC 2.1.2.10), encoded by k141_54_245. Rhea 34767, 34768; KEGG R02300; MetaNetX MNXR99614.
- H2O + 5,10-Methenyltetrahydrofolate ⇌ 10-Formyltetrahydrofolate + H+ in the cytosol. Methenyltetrahydrofolate cyclohydrolase (EC 1.5.1.15, 3.5.4.9), encoded by k141_52_50 or k141_68_225. Rhea 23700, 23701; KEGG R01655; MetaNetX MNXR101748.
- 10-Formyltetrahydrofolate + H2O → Formate + H+ + 5,6,7,8-Tetrahydrofolate in the cytosol. Formyltetrahydrofolate deformylase (EC 3.5.1.10), encoded by k141_29_64. Rhea 19833, 19834; KEGG R00944; MetaNetX MNXR99669.
- ATP + Formate + 5,6,7,8-Tetrahydrofolate → 10-Formyltetrahydrofolate + ADP + Phosphate in the cytosol. Formate-tetrahydrofolate ligase (EC 6.3.4.3), encoded by k141_52_50 or k141_68_225. Rhea 20221, 20222; KEGG R00943; MetaNetX MNXR99672.
- Glycine + NAD+ + 5,6,7,8-Tetrahydrofolate → CO2 + 5,10-Methylenetetrahydrofolate + NADH + Ammonium in the cytosol. Glycine Cleavage System (EC 1.4.4.2, 1.8.1.4, 2.1.2.10), encoded by k141_58_3 or (k141_54_245 and k141_58_3 and k141_60_48 and k141_91_286). Rhea 27758, 27759; KEGG R01221; MetaNetX MNXR100330.
- 5,10-Methylenetetrahydrofolate + NADP+ ⇌ 5,10-Methenyltetrahydrofolate + NADPH in the cytosol. Methylenetetrahydrofolate dehydrogenase (NADP) (EC 1.5.1.5), encoded by k141_52_50 or k141_68_225. Rhea 22812, 22813; KEGG R01220; MetaNetX MNXR101749.
- H2O + 5,10-Methenyltetrahydrofolate → 10-Formyltetrahydrofolate + H+ in the cytosol. Methenyltetrahydrofolate cyclohydrolase (EC 1.5.1.15, 3.5.4.9), encoded by k141_52_50. Rhea 23700, 23701; KEGG R01655; MetaNetX MNXR101748.
- H2O + 5,10-Methenyltetrahydrofolate → 5-Formyltetrahydrofolate + H+ in the cytosol. Tetrahydrofolate aminomethyltransferase (EC 2.1.2.10), encoded by k141_68_223. Rhea 34767, 34768; KEGG R02300; MetaNetX MNXR99614.
- 5-Formyltetrahydrofolate + ATP → ADP + 5,10-Methenyltetrahydrofolate + Phosphate in the cytosol. 5 formethyltetrahydrofolate cyclo ligase (EC 6.3.3.2), encoded by k141_20_31. Rhea 10488, 10489; KEGG R02301; MetaNetX MNXR99668.
- 5,10-Methylenetetrahydrofolate + NAD+ → 5,10-Methenyltetrahydrofolate + NADH in the cytosol. Methylenetetrahydrofolate dehydrogenase  NAD (EC 1.5.1.15), encoded by k141_52_50 or k141_68_17. Rhea 22892, 22893; KEGG R01218; MetaNetX MNXR101750.
- 2 H+ + 5,10-Methylenetetrahydrofolate + NADH → 5-Methyltetrahydrofolate + NAD+ in the cytosol. 5,10-methylenetetrahydrofolate reductase (NADH) (EC 1.5.1.20), encoded by k141_83_197. Rhea 19821, 19822; KEGG R07168; MetaNetX MNXR101751.
- 2 H+ + 5,10-Methylenetetrahydrofolate + NADPH → 5-Methyltetrahydrofolate + NADP+ in the cytosol. 5 10 methylenetetrahydrofolatereductase  NADPH (EC 1.5.1.20), encoded by k141_54_38 or k141_83_197. Rhea 19817, 19818; KEGG R01224; MetaNetX MNXR101752.

Genes: k141_83_88, k141_83_58, k141_102_109, k141_54_245, k141_20_31, k141_29_64, k141_52_50, k141_68_225, k141_91_216, k141_58_3, k141_60_48, k141_91_286, k141_21_83, k141_91_300, k141_68_17, k141_83_197, k141_54_38, k141_68_223

Subsystem: Folate Metabolism